AGORA2 Salmonella enterica subsp enterica serovar Agona str 22 H 04: Glutamate metabolism
Organism: Salmonella enterica subsp enterica serovar Agona str 22 H 04
12 reactions and 18 genes.

reaction | equation | compartment | EC | gene rule | PMID
D-Glutamate hydro-lyase (cyclizing) | D-Glutamate ⇌ 5-Oxo-D-proline + H2O | cytosol | - | SA22_RS14630 | -
glutamate racemase | D-Glutamate ⇌ L-glutamate | cytosol | 5.1.1.3 | 1265618.3.3764.peg | -
L-Alanine Transaminase | 2-Oxoglutarate + L-alanine ⇌ L-glutamate + Pyruvate | cytosol | 2.6.1.2 | 1265618.3.3594.peg | -
ATP:L-glutamate 1-phosphotransferase | ATP + L-glutamate + H+ ⇌ ADP + L-Glutamyl 1-phosphate | cytosol | - | WP_000111274.1 or SA22_RS08190 | -
Glutamine Synthetase | ATP + L-glutamate + Ammonium → ADP + L-glutamine + H+ + phosphate | cytosol | 6.3.1.2 | 1265618.3.3628_18.peg | -
glutaminase | L-glutamine + H2O → L-glutamate + Ammonium | cytosol | 1.4.1.13, 1.4.7.1, 3.5.1.2, 3.5.1.38, 4.3.3.6, 6.3.4.2, 6.3.5.2, 6.3.5.4, 6.3.5.5 | 1265618.3.2730.peg | -
Glutamate Decarboxylase | L-glutamate + H+ → 4-Aminobutanoate + CO2 | cytosol | 4.1.1.15 | WP_001278580.1 or WP_000978690.1 | -
4-aminobutyrate transaminase | 4-Aminobutanoate + 2-Oxoglutarate → L-glutamate + Succinic semialdehyde | cytosol | 2.6.1.19 | SA22_RS11645 | -
L-Glutamate:NADP+ oxidoreductase (transaminating) | 2 L-glutamate + NADP+ ⇌ 2-Oxoglutarate + L-glutamine + H+ + NADPH | cytosol | 1.4.1.13 | SA22_RS14435 and (SA22_RS14440 or SA22_RS19945 or SA22_RS14685) | -
glutamate synthase (NADH2) | 2-Oxoglutarate + L-glutamine + H+ + NADH → 2 L-glutamate + NAD+ | cytosol | 1.4.1.13 | 1265618.3.1648_1.peg or 1265618.3.1649_2.peg or 1265618.3.2865_2.peg | -
1-pyrroline-5-carboxylate dehydrogenase | 1-Pyrroline-5-carboxylate + 2 H2O + NAD+ → L-glutamate + H+ + NADH | cytosol | 1.5.1.12 | SA22_RS20615 | -
1-pyrroline-5-carboxylate dehydrogenase | L-Glutamate 5-semialdehyde + H2O + NAD+ → L-glutamate + 2 H+ + NADH | cytosol | 1.5.1.12 | SA22_RS20615 | -

Genes: SA22_RS11645, 1265618.3.3594.peg, WP_000111274.1, SA22_RS08190, 1265618.3.3628_18.peg, WP_001278580.1, WP_000978690.1, SA22_RS14630, 1265618.3.2730.peg, SA22_RS14435, SA22_RS14440, SA22_RS19945, SA22_RS14685, 1265618.3.3764.peg, 1265618.3.1648_1.peg, 1265618.3.1649_2.peg, 1265618.3.2865_2.peg, SA22_RS20615